Glyoxylate and dicarboxylate metabolism in Lactobacillus delbrueckii subsp. bulgaricus (strain ND02)
Subsystem of Path2Models BMID000000141793, a genome-scale metabolic model of Lactobacillus delbrueckii subsp. bulgaricus (strain ND02). It holds 4 reactions and 4 genes.
The model assigns no subsystems; reactions are grouped by the KEGG pathway of their KEGG reaction, so a group may be only a fragment of its pathway. Arrows are two-way because the pipeline did not curate directions.

reaction | equation | compartment | EC | gene rule | PMID
MNXR341_i: Acetyl-CoA:acetyl-CoA C-acetyltransferase | CoA + acetoacetyl-CoA(4-) <=> 2 acetyl-CoA(4-) | intracellular | 2.3.1.16, 2.3.1.9 | LDBND_0808 | -
MNXR32767_i: L-Glutamate:ammonia ligase (ADP-forming) | H(+) + L-glutamine zwitterion + ADP + phosphate <=> NH4(+) + ATP + L-glutamate | intracellular | 6.3.1.2 | LDBND_1408 | -
MNXR2756_i: ATP:(R)-glycerate 3-phosphotransferase | H(+) + 3-phospho-D-glycerate + ADP <=> D-glycerate + ATP | intracellular | 2.7.1.31 | LDBND_0949 | -
MNXR4193_i: 2-Phosphoglycolate phosphohydrolase | H2O + 2-phosphonatoglycolate(3-) <=> glycolate + phosphate | intracellular | 3.1.3.18 | LDBND_0976 | -